AGORA2 Actinobacillus pleuropneumoniae serovar 2 str 4226: Fatty acid synthesis
Organism: Actinobacillus pleuropneumoniae serovar 2 str 4226
132 reactions and 11 genes.

1. 10-methyl-trans-undec-2-enoyl-ACPNAD+ oxidoreductase (A-specific) (EAR10M11x), EC 1.3.1.9
   10-methyl-trans-undec-2-enoyl-ACP + H+ + NADH -> 10-methyl-undecanoyl-ACP + NAD+  (cytosol)
   Genes: APP2_RS03370

2. 10-methyl-undecanoyl-ACPmalonyl-[acyl-carrier-protein] C-acyltransferase (decarboxylating) (3OAS10M11), EC 2.3.1.41
   10-methyl-undecanoyl-ACP + H+ + Malonyl-[acyl-carrier protein] -> 12-methyl-3-oxo-tridecanoyl-ACP + acyl carrier protein + CO2  (cytosol)
   Genes: unknown gene and APP2_RS03955

3. 12-methyl-3-oxo-tridecanoyl-ACPNADP+ oxidoreductase (3OAR12M13), EC 1.1.1.100
   12-methyl-3-oxo-tridecanoyl-ACP + H+ + NADPH <-> 12-methyl-3-hydroxy-tridecanoyl-ACP + NADP+  (cytosol)
   Genes: APP2_RS00450

4. Fatty-acyl-ACP synthase (n-C14:0ACP), reversed (FAS140ACPrev)
   acyl carrier protein + CO2 + H2O + Myristoyl-ACP (n-C14:0ACP) + 2 NADP+ -> Dodecanoyl-ACP (n-C12:0ACP) + 3 H+ + Malonyl-[acyl-carrier protein] + 2 NADPH  (cytosol)

5. 3-oxoacyl-[acyl-carrier-protein] synthase (n-C14:0) (3OAS140), EC 2.3.1.41
   Dodecanoyl-ACP (n-C12:0ACP) + H+ + Malonyl-[acyl-carrier protein] -> 3-Oxotetradecanoyl-[acyl-carrier protein] + acyl carrier protein + CO2  (cytosol)
   Genes: (APP2_RS03955 and unknown gene) or APP2_RS10520

6. 3-oxoacyl-[acyl-carrier-protein] reductase (n-C14:0) (3OAR140), EC 1.1.1.100
   3-Oxotetradecanoyl-[acyl-carrier protein] + H+ + NADPH <-> (R)-3-Hydroxytetradecanoyl-[acyl-carrier protein] + NADP+  (cytosol)
   Genes: APP2_RS00450

7. 3-hydroxyacyl-[acyl-carrier-protein] dehydratase (n-C14:0) (3HAD140), EC 4.2.1.59
   (R)-3-Hydroxytetradecanoyl-[acyl-carrier protein] -> H2O + trans-Tetradec-2-enoyl-[acyl-carrier protein]  (cytosol)

8. enoyl-[acyl-carrier-protein] reductase (NADH) (n-C14:0) (EAR140x), EC 1.3.1.9
   H+ + NADH + trans-Tetradec-2-enoyl-[acyl-carrier protein] -> Myristoyl-ACP (n-C14:0ACP) + NAD+  (cytosol)
   Genes: APP2_RS03370

9. 3-oxoacyl-[acyl-carrier-protein] synthase (n-C16:0) (3OAS160), EC 2.3.1.41
   H+ + Malonyl-[acyl-carrier protein] + Myristoyl-ACP (n-C14:0ACP) -> 3-Oxohexadecanoyl-[acyl-carrier protein] + acyl carrier protein + CO2  (cytosol)
   Genes: (unknown gene and APP2_RS03955) or APP2_RS10520

10. 3-oxoacyl-[acyl-carrier-protein] reductase (n-C16:0) (3OAR160), EC 1.1.1.100
   3-Oxohexadecanoyl-[acyl-carrier protein] + H+ + NADPH <-> R-3-hydroxypalmitoyl-[acyl-carrier protein] + NADP+  (cytosol)
   Genes: APP2_RS00450

11. 3-hydroxyacyl-[acyl-carrier-protein] dehydratase (n-C16:0) (3HAD160), EC 4.2.1.59
   R-3-hydroxypalmitoyl-[acyl-carrier protein] -> H2O + trans-Hexadec-2-enoyl-[acyl-carrier protein]  (cytosol)

12. enoyl-[acyl-carrier-protein] reductase (NADH) (n-C16:0) (EAR160x), EC 1.3.1.9
   H+ + NADH + trans-Hexadec-2-enoyl-[acyl-carrier protein] -> NAD+ + Palmitoyl-ACP (n-C16:0ACP)  (cytosol)
   Genes: APP2_RS03370

13. 3-oxoacyl-[acyl-carrier-protein] synthase (n-C18:0) (3OAS180), EC 2.3.1.41
   H+ + Malonyl-[acyl-carrier protein] + Palmitoyl-ACP (n-C16:0ACP) -> 3-Oxooctadecanoyl-[acyl-carrier protein] + acyl carrier protein + CO2  (cytosol)
   Genes: APP2_RS03955 and unknown gene

14. 3-oxoacyl-[acyl-carrier-protein] reductase (n-C18:0) (3OAR180), EC 1.1.1.100
   3-Oxooctadecanoyl-[acyl-carrier protein] + H+ + NADPH <-> (R)-3-Hydroxyoctadecanoyl-[acyl-carrier protein] + NADP+  (cytosol)
   Genes: APP2_RS00450

15. 3-hydroxyacyl-[acyl-carrier-protein] dehydratase (n-C18:0) (3HAD180), EC 4.2.1.59
   (R)-3-Hydroxyoctadecanoyl-[acyl-carrier protein] -> H2O + trans-octadec-2-enoyl-[acyl-carrier protein]  (cytosol)

16. enoyl-[acyl-carrier-protein] reductase (NADH) (n-C18:0) (EAR180x), EC 1.3.1.9
   H+ + NADH + trans-octadec-2-enoyl-[acyl-carrier protein] -> NAD+ + Octadecanoyl-ACP (n-C18:0ACP)  (cytosol)
   Genes: APP2_RS03370

17. 3-oxoacyl-[acyl-carrier-protein] synthase (n-C10:0) (3OAS100), EC 2.3.1.41
   H+ + Malonyl-[acyl-carrier protein] + Octanoyl-ACP (n-C8:0ACP) -> 3-Oxodecanoyl-[acyl-carrier protein] + acyl carrier protein + CO2  (cytosol)
   Genes: (unknown gene and APP2_RS03955) or APP2_RS10520

18. 3-oxoacyl-[acyl-carrier-protein] reductase (n-C10:0) (3OAR100), EC 1.1.1.100
   3-Oxodecanoyl-[acyl-carrier protein] + H+ + NADPH <-> (R)-3-Hydroxydecanoyl-[acyl-carrier protein] + NADP+  (cytosol)
   Genes: APP2_RS00450

19. 3-hydroxyacyl-[acyl-carrier-protein] dehydratase (n-C10:0) (3HAD100), EC 4.2.1.59
   (R)-3-Hydroxydecanoyl-[acyl-carrier protein] -> H2O + trans-Dec-2-enoyl-[acyl-carrier protein]  (cytosol)

20. enoyl-[acyl-carrier-protein] reductase (NADH) (n-C10:0) (EAR100x), EC 1.3.1.9
   H+ + NADH + trans-Dec-2-enoyl-[acyl-carrier protein] -> Decanoyl-ACP (n-C10:0ACP) + NAD+  (cytosol)
   Genes: APP2_RS03370

21. 3-oxoacyl-[acyl-carrier-protein] synthase (n-C12:0) (3OAS120), EC 2.3.1.41
   Decanoyl-ACP (n-C10:0ACP) + H+ + Malonyl-[acyl-carrier protein] -> 3-Oxododecanoyl-[acyl-carrier protein] + acyl carrier protein + CO2  (cytosol)
   Genes: (unknown gene and APP2_RS03955) or APP2_RS10520

22. 3-oxoacyl-[acyl-carrier-protein] reductase (n-C12:0) (3OAR120), EC 1.1.1.100
   3-Oxododecanoyl-[acyl-carrier protein] + H+ + NADPH <-> (R)-3-Hydroxydodecanoyl-[acyl-carrier protein] + NADP+  (cytosol)
   Genes: APP2_RS00450

23. 3-hydroxyacyl-[acyl-carrier-protein] dehydratase (n-C12:0) (3HAD120), EC 4.2.1.59
   (R)-3-Hydroxydodecanoyl-[acyl-carrier protein] -> H2O + trans-Dodec-2-enoyl-[acyl-carrier protein]  (cytosol)

24. enoyl-[acyl-carrier-protein] reductase (NADH) (n-C12:0) (EAR120x), EC 1.3.1.9
   H+ + NADH + trans-Dodec-2-enoyl-[acyl-carrier protein] -> Dodecanoyl-ACP (n-C12:0ACP) + NAD+  (cytosol)
   Genes: APP2_RS03370

25. 10-methyl-dodecanoyl-ACPmalonyl-[acyl-carrier-protein] C-acyltransferase (decarboxylating) (3OAS10M12), EC 2.3.1.41
   10-methyl-dodecanoyl-ACP + H+ + Malonyl-[acyl-carrier protein] -> 12-methyl-3-oxo-tetra-decanoyl-ACP + acyl carrier protein + CO2  (cytosol)
   Genes: unknown gene and APP2_RS03955

26. 12-methyl-3-oxo-tetra-decanoyl-ACPNADP+ oxidoreductase (3OAR12M14), EC 1.1.1.100
   12-methyl-3-oxo-tetra-decanoyl-ACP + H+ + NADPH <-> 12-methyl-3-hydroxy-tetra-decanoyl-ACP + NADP+  (cytosol)
   Genes: APP2_RS00450

27. 12-methyl-3-hydroxy-tetra-decanoyl-ACP hydro-lyase (3HAD12M14), EC 4.2.1.59
   12-methyl-3-hydroxy-tetra-decanoyl-ACP -> 12-methyl-trans-tetra-dec-2-enoyl-ACP + H2O  (cytosol)

28. 12-methyl-trans-tetra-dec-2-enoyl-ACPNAD+ oxidoreductase (A-specific) (EAR12M14x), EC 1.3.1.9
   12-methyl-trans-tetra-dec-2-enoyl-ACP + H+ + NADH -> 12-methyl-tetra-decanoyl-ACP + NAD+  (cytosol)
   Genes: APP2_RS03370

29. 12-methyl-tetra-decanoyl-ACPmalonyl-[acyl-carrier-protein] C-acyltransferase (decarboxylating) (3OAS12M14), EC 2.3.1.41
   12-methyl-tetra-decanoyl-ACP + H+ + Malonyl-[acyl-carrier protein] -> 14-methyl-3-oxo-hexa-decanoyl-ACP + acyl carrier protein + CO2  (cytosol)
   Genes: unknown gene and APP2_RS03955

30. 14-methyl-3-oxo-hexa-decanoyl-ACPNADP+ oxidoreductase (3OAR14M16), EC 1.1.1.100
   14-methyl-3-oxo-hexa-decanoyl-ACP + H+ + NADPH <-> 14-methyl-3-hydroxy-hexa-decanoyl-ACP + NADP+  (cytosol)
   Genes: APP2_RS00450

31. 14-methyl-3-hydroxy-hexa-decanoyl-ACP hydro-lyase (3HAD14M16), EC 4.2.1.59
   14-methyl-3-hydroxy-hexa-decanoyl-ACP -> 14-methyl-trans-hexa-dec-2-enoyl-ACP + H2O  (cytosol)

32. 14-methyl-trans-hexa-dec-2-enoyl-ACPNAD+ oxidoreductase (A-specific) (EAR14M16x), EC 1.3.1.9
   14-methyl-trans-hexa-dec-2-enoyl-ACP + H+ + NADH -> 14-methyl-hexa-decanoyl-ACP + NAD+  (cytosol)
   Genes: APP2_RS03370

33. 11-methyl-dodecanoyl-ACPmalonyl-[acyl-carrier-protein] C-acyltransferase (decarboxylating) (3OAS11M12), EC 2.3.1.41
   11-methyl-dodecanoyl-ACP + H+ + Malonyl-[acyl-carrier protein] -> 13-methyl-3-oxo-tetra-decanoyl-ACP + acyl carrier protein + CO2  (cytosol)
   Genes: APP2_RS03955 and unknown gene

34. 13-methyl-3-oxo-tetra-decanoyl-ACPNADP+ oxidoreductase (3OAR13M14), EC 1.1.1.100
   13-methyl-3-oxo-tetra-decanoyl-ACP + H+ + NADPH <-> 13-methyl-3-hydroxy-tetra-decanoyl-ACP + NADP+  (cytosol)
   Genes: APP2_RS00450

35. 13-methyl-3-hydroxy-tetra-decanoyl-ACP hydro-lyase (3HAD13M14), EC 4.2.1.59
   13-methyl-3-hydroxy-tetra-decanoyl-ACP -> 13-methyl-trans-tetra-dec-2-enoyl-ACP + H2O  (cytosol)

36. 13-methyl-trans-tetra-dec-2-enoyl-ACPNAD+ oxidoreductase (A-specific) (EAR13M14x), EC 1.3.1.9
   13-methyl-trans-tetra-dec-2-enoyl-ACP + H+ + NADH -> 13-methyl-tetra-decanoyl-ACP + NAD+  (cytosol)
   Genes: APP2_RS03370

37. 13-methyl-tetra-decanoyl-ACPmalonyl-[acyl-carrier-protein] C-acyltransferase (decarboxylating) (3OAS13M14), EC 2.3.1.41
   13-methyl-tetra-decanoyl-ACP + H+ + Malonyl-[acyl-carrier protein] -> 15-methyl-3-oxo-hexa-decanoyl-ACP + acyl carrier protein + CO2  (cytosol)
   Genes: APP2_RS03955 and unknown gene

38. 15-methyl-3-oxo-hexa-decanoyl-ACPNADP+ oxidoreductase (3OAR15M16), EC 1.1.1.100
   15-methyl-3-oxo-hexa-decanoyl-ACP + H+ + NADPH <-> 15-methyl-3-hydroxy-hexa-decanoyl-ACP + NADP+  (cytosol)
   Genes: APP2_RS00450

39. 15-methyl-3-hydroxy-hexa-decanoyl-ACP hydro-lyase (3HAD15M16), EC 4.2.1.59
   15-methyl-3-hydroxy-hexa-decanoyl-ACP -> 15-methyl-trans-hexa-dec-2-enoyl-ACP + H2O  (cytosol)

40. 15-methyl-trans-hexa-dec-2-enoyl-ACPNAD+ oxidoreductase (A-specific) (EAR15M16x), EC 1.3.1.9
   15-methyl-trans-hexa-dec-2-enoyl-ACP + H+ + NADH -> 15-methyl-hexa-decanoyl-ACP + NAD+  (cytosol)
   Genes: APP2_RS03370

41. 12-methyl-tridecanoyl-ACPmalonyl-[acyl-carrier-protein] C-acyltransferase (decarboxylating) (3OAS12M13), EC 2.3.1.41
   12-methyl-tridecanoyl-ACP + H+ + Malonyl-[acyl-carrier protein] -> 14-methyl-3-oxo-pentadecanoyl-ACP + acyl carrier protein + CO2  (cytosol)
   Genes: APP2_RS03955 and unknown gene

42. 14-methyl-3-oxo-pentadecanoyl-ACPNADP+ oxidoreductase (3OAR14M15), EC 1.1.1.100
   14-methyl-3-oxo-pentadecanoyl-ACP + H+ + NADPH <-> 14-methyl-3-hydroxy-pentadecanoyl-ACP + NADP+  (cytosol)
   Genes: APP2_RS00450

43. 2-methylpropionyl-ACPmalonyl-[acyl-carrier-protein] C-acyltransferase (decarboxylating) (3OAS2M3), EC 2.3.1.41
   2-methylpropionyl-ACP,isobutyryl-ACP + H+ + Malonyl-[acyl-carrier protein] -> 4-methyl-3-oxo-pentanoyl-ACP + acyl carrier protein + CO2  (cytosol)
   Genes: unknown gene and APP2_RS03955

44. 4-methyl-3-oxo-pentanoyl-ACPNADP+ oxidoreductase (3OAR4M5), EC 1.1.1.100
   4-methyl-3-oxo-pentanoyl-ACP + H+ + NADPH <-> 4-methyl-3-hydroxy-pentanoyl-ACP + NADP+  (cytosol)
   Genes: APP2_RS00450

45. 3-methylbutanoyl-ACPmalonyl-[acyl-carrier-protein] C-acyltransferase (decarboxylating) (3OAS3M4), EC 2.3.1.41
   3-methylbutanoyl-ACP,isovaleryl-ACP + H+ + Malonyl-[acyl-carrier protein] -> 5-methyl-3-oxo-hexanoyl-ACP + acyl carrier protein + CO2  (cytosol)
   Genes: unknown gene and APP2_RS03955

46. 5-methyl-3-oxo-hexanoyl-ACPNADP+ oxidoreductase (3OAR5M6), EC 1.1.1.100
   5-methyl-3-oxo-hexanoyl-ACP + H+ + NADPH <-> 5-methyl-3-hydroxy-hexanoyl-ACP + NADP+  (cytosol)
   Genes: APP2_RS00450

47. 5-methyl-3-hydroxy-hexanoyl-ACP hydro-lyase (3HAD5M6), EC 4.2.1.59
   5-methyl-3-hydroxy-hexanoyl-ACP -> 5-methyl-trans-hex-2-enoyl-ACP + H2O  (cytosol)

48. 5-methyl-trans-hex-2-enoyl-ACPNAD+ oxidoreductase (A-specific) (EAR5M6x), EC 1.3.1.9
   5-methyl-trans-hex-2-enoyl-ACP + H+ + NADH -> 5-methyl-hexanoyl-ACP + NAD+  (cytosol)
   Genes: APP2_RS03370

49. 5-methyl-hexanoyl-ACPmalonyl-[acyl-carrier-protein] C-acyltransferase (decarboxylating) (3OAS5M6), EC 2.3.1.41
   5-methyl-hexanoyl-ACP + H+ + Malonyl-[acyl-carrier protein] -> 7-methyl-3-oxo-octanoyl-ACP + acyl carrier protein + CO2  (cytosol)
   Genes: unknown gene and APP2_RS03955

50. 7-methyl-3-oxo-octanoyl-ACPNADP+ oxidoreductase (3OAR7M8), EC 1.1.1.100
   7-methyl-3-oxo-octanoyl-ACP + H+ + NADPH <-> 7-methyl-3-hydroxy-octanoyl-ACP + NADP+  (cytosol)
   Genes: APP2_RS00450

51. 7-methyl-3-hydroxy-octanoyl-ACP hydro-lyase (3HAD7M8), EC 4.2.1.59
   7-methyl-3-hydroxy-octanoyl-ACP -> 7-methyl-trans-oct-2-enoyl-ACP + H2O  (cytosol)

52. 7-methyl-trans-oct-2-enoyl-ACPNAD+ oxidoreductase (A-specific) (EAR7M8x), EC 1.3.1.9
   7-methyl-trans-oct-2-enoyl-ACP + H+ + NADH -> 7-methyl-octanoyl-ACP + NAD+  (cytosol)
   Genes: APP2_RS03370

53. 7-methyl-octanoyl-ACPmalonyl-[acyl-carrier-protein] C-acyltransferase (decarboxylating) (3OAS7M8), EC 2.3.1.41
   7-methyl-octanoyl-ACP + H+ + Malonyl-[acyl-carrier protein] -> 9-methyl-3-oxo-decanoyl-ACP + acyl carrier protein + CO2  (cytosol)
   Genes: unknown gene and APP2_RS03955

54. 9-methyl-3-oxo-decanoyl-ACPNADP+ oxidoreductase (3OAR9M10), EC 1.1.1.100
   9-methyl-3-oxo-decanoyl-ACP + H+ + NADPH <-> 9-methyl-3-hydroxy-decanoyl-ACP + NADP+  (cytosol)
   Genes: APP2_RS00450

55. 9-methyl-3-hydroxy-decanoyl-ACP hydro-lyase (3HAD9M10), EC 4.2.1.59
   9-methyl-3-hydroxy-decanoyl-ACP -> 9-methyl-trans-dec-2-enoyl-ACP + H2O  (cytosol)

56. 9-methyl-trans-dec-2-enoyl-ACPNAD+ oxidoreductase (A-specific) (EAR9M10x), EC 1.3.1.9
   9-methyl-trans-dec-2-enoyl-ACP + H+ + NADH -> 9-methyl-decanoyl-ACP + NAD+  (cytosol)
   Genes: APP2_RS03370

57. 9-methyl-decanoyl-ACPmalonyl-[acyl-carrier-protein] C-acyltransferase (decarboxylating) (3OAS9M10), EC 2.3.1.41
   9-methyl-decanoyl-ACP + H+ + Malonyl-[acyl-carrier protein] -> 11-methyl-3-oxo-dodecanoyl-ACP + acyl carrier protein + CO2  (cytosol)
   Genes: APP2_RS03955 and unknown gene

58. 11-methyl-3-oxo-dodecanoyl-ACPNADP+ oxidoreductase (3OAR11M12), EC 1.1.1.100
   11-methyl-3-oxo-dodecanoyl-ACP + H+ + NADPH <-> 11-methyl-3-hydroxy-dodecanoyl-ACP + NADP+  (cytosol)
   Genes: APP2_RS00450

59. 11-methyl-3-hydroxy-dodecanoyl-ACP hydro-lyase (3HAD11M12), EC 4.2.1.59
   11-methyl-3-hydroxy-dodecanoyl-ACP -> 11-methyl-trans-dodec-2-enoyl-ACP + H2O  (cytosol)

60. 11-methyl-trans-dodec-2-enoyl-ACPNAD+ oxidoreductase (A-specific) (EAR11M12x), EC 1.3.1.9
   11-methyl-trans-dodec-2-enoyl-ACP + H+ + NADH -> 11-methyl-dodecanoyl-ACP + NAD+  (cytosol)
   Genes: APP2_RS03370

61. 4-methyl-3-oxo-hexanoyl-ACPmalonyl-[acyl-carrier-protein] C-acyltransferase (decarboxylating) (3OAS4M3O6), EC 2.3.1.41
   2-methylbutanoyl-ACP,2-methylbutyryl-ACP + H+ + Malonyl-[acyl-carrier protein] -> 4-methyl-3-oxo-hexanoyl-ACP + acyl carrier protein + CO2  (cytosol)
   Genes: APP2_RS03955 and unknown gene

62. 4-methyl-3-oxo-hexanoyl-ACPNADP+ oxidoreductase (3OAR4M6), EC 1.1.1.100
   4-methyl-3-oxo-hexanoyl-ACP + H+ + NADPH <-> 4-methyl-3-hydroxy-hexanoyl-ACP + NADP+  (cytosol)
   Genes: APP2_RS00450

63. 4-methyl-3-hydroxy-hexanoyl-ACP hydro-lyase (3HAD4M6), EC 4.2.1.59
   4-methyl-3-hydroxy-hexanoyl-ACP -> 4-methyl-trans-hex-2-enoyl-ACP + H2O  (cytosol)

64. 4-methyl-trans-hex-2-enoyl-ACPNAD+ oxidoreductase (A-specific) (EAR4M6x), EC 1.3.1.9
   4-methyl-trans-hex-2-enoyl-ACP + H+ + NADH -> 4-methyl-hexanoyl-ACP + NAD+  (cytosol)
   Genes: APP2_RS03370

65. 4-methyl-hexanoyl-ACPmalonyl-[acyl-carrier-protein] C-acyltransferase (decarboxylating) (3OAS4M6), EC 2.3.1.41
   4-methyl-hexanoyl-ACP + H+ + Malonyl-[acyl-carrier protein] -> 6-methyl-3-oxo-octanoyl-ACP + acyl carrier protein + CO2  (cytosol)
   Genes: unknown gene and APP2_RS03955

66. 6-methyl-3-oxo-octanoyl-ACPNADP+ oxidoreductase (3OAR6M8), EC 1.1.1.100
   6-methyl-3-oxo-octanoyl-ACP + H+ + NADPH <-> 6-methyl-3-hydroxy-octanoyl-ACP + NADP+  (cytosol)
   Genes: APP2_RS00450

67. 6-methyl-3-hydroxy-octanoyl-ACP hydro-lyase (3HAD6M8), EC 4.2.1.59
   6-methyl-3-hydroxy-octanoyl-ACP -> 6-methyl-trans-oct-2-enoyl-ACP + H2O  (cytosol)

68. 6-methyl-trans-oct-2-enoyl-ACPNAD+ oxidoreductase (A-specific) (EAR6M8x), EC 1.3.1.9
   6-methyl-trans-oct-2-enoyl-ACP + H+ + NADH -> 6-methyl-octanoyl-ACP + NAD+  (cytosol)
   Genes: APP2_RS03370

69. 6-methyl-octanoyl-ACPmalonyl-[acyl-carrier-protein] C-acyltransferase (decarboxylating) (3OAS6M8), EC 2.3.1.41
   6-methyl-octanoyl-ACP + H+ + Malonyl-[acyl-carrier protein] -> 8-methyl-3-oxo-decanoyl-ACP + acyl carrier protein + CO2  (cytosol)
   Genes: unknown gene and APP2_RS03955

70. 8-methyl-3-oxo-decanoyl-ACPNADP+ oxidoreductase (3OAR8M10), EC 1.1.1.100
   8-methyl-3-oxo-decanoyl-ACP + H+ + NADPH <-> 8-methyl-3-hydroxy-decanoyl-ACP + NADP+  (cytosol)
   Genes: APP2_RS00450

71. 8-methyl-3-hydroxy-decanoyl-ACP hydro-lyase (3HAD8M10), EC 4.2.1.59
   8-methyl-3-hydroxy-decanoyl-ACP -> 8-methyl-trans-dec-2-enoyl-ACP + H2O  (cytosol)

72. 8-methyl-trans-dec-2-enoyl-ACPNAD+ oxidoreductase (A-specific) (EAR8M10x), EC 1.3.1.9
   8-methyl-trans-dec-2-enoyl-ACP + H+ + NADH -> 8-methyl-decanoyl-ACP + NAD+  (cytosol)
   Genes: APP2_RS03370

73. 8-methyl-decanoyl-ACPmalonyl-[acyl-carrier-protein] C-acyltransferase (decarboxylating) (3OAS8M10), EC 2.3.1.41
   8-methyl-decanoyl-ACP + H+ + Malonyl-[acyl-carrier protein] -> 10-methyl-3-oxo-dodecanoyl-ACP + acyl carrier protein + CO2  (cytosol)
   Genes: unknown gene and APP2_RS03955

74. 10-methyl-3-oxo-dodecanoyl-ACPNADP+ oxidoreductase (3OAR10M12), EC 1.1.1.100
   10-methyl-3-oxo-dodecanoyl-ACP + H+ + NADPH <-> 10-methyl-3-hydroxy-dodecanoyl-ACP + NADP+  (cytosol)
   Genes: APP2_RS00450

75. 10-methyl-3-hydroxy-dodecanoyl-ACP hydro-lyase (3HAD10M12), EC 4.2.1.59
   10-methyl-3-hydroxy-dodecanoyl-ACP -> 10-methyl-trans-dodec-2-enoyl-ACP + H2O  (cytosol)

76. 10-methyl-trans-dodec-2-enoyl-ACPNAD+ oxidoreductase (A-specific) (EAR10M12x), EC 1.3.1.9
   10-methyl-trans-dodec-2-enoyl-ACP + H+ + NADH -> 10-methyl-dodecanoyl-ACP + NAD+  (cytosol)
   Genes: APP2_RS03370

77. 4-methyl-pentanoyl-ACPmalonyl-[acyl-carrier-protein] C-acyltransferase (decarboxylating) (3OAS4M5), EC 2.3.1.41
   4-methyl-pentanoyl-ACP + H+ + Malonyl-[acyl-carrier protein] -> 6-methyl-3-oxo-heptanoyl-ACP + acyl carrier protein + CO2  (cytosol)
   Genes: unknown gene and APP2_RS03955

78. 6-methyl-3-oxo-heptanoyl-ACPNADP+ oxidoreductase (3OAR6M7), EC 1.1.1.100
   6-methyl-3-oxo-heptanoyl-ACP + H+ + NADPH <-> 6-methyl-3-hydroxy-heptanoyl-ACP + NADP+  (cytosol)
   Genes: APP2_RS00450

79. 3-oxoacyl-[acyl-carrier-protein] synthase (n-C6:0) (3OAS60), EC 2.3.1.41
   Butyryl-ACP (n-C4:0ACP) + H+ + Malonyl-[acyl-carrier protein] -> 3-Oxohexanoyl-[acyl-carrier protein] + acyl carrier protein + CO2  (cytosol)
   Genes: (APP2_RS03955 and unknown gene) or APP2_RS10520

80. 3-oxoacyl-[acyl-carrier-protein] reductase (n-C6:0) (3OAR60), EC 1.1.1.100
   3-Oxohexanoyl-[acyl-carrier protein] + H+ + NADPH <-> (R)-3-Hydroxyhexanoyl-[acyl-carrier protein] + NADP+  (cytosol)
   Genes: APP2_RS00450

81. 3-hydroxyacyl-[acyl-carrier-protein] dehydratase (n-C6:0) (3HAD60), EC 4.2.1.59
   (R)-3-Hydroxyhexanoyl-[acyl-carrier protein] -> H2O + trans-Hex-2-enoyl-[acyl-carrier protein]  (cytosol)

82. enoyl-[acyl-carrier-protein] reductase (NADH) (n-C6:0) (EAR60x), EC 1.3.1.9
   H+ + NADH + trans-Hex-2-enoyl-[acyl-carrier protein] -> Hexanoyl-ACP (n-C6:0ACP) + NAD+  (cytosol)
   Genes: APP2_RS03370

83. 3-oxoacyl-[acyl-carrier-protein] synthase (n-C8:0) (3OAS80), EC 2.3.1.41
   H+ + Hexanoyl-ACP (n-C6:0ACP) + Malonyl-[acyl-carrier protein] -> 3-Oxooctanoyl-[acyl-carrier protein] + acyl carrier protein + CO2  (cytosol)
   Genes: (APP2_RS03955 and unknown gene) or APP2_RS10520

84. 3-oxoacyl-[acyl-carrier-protein] reductase (n-C8:0) (3OAR80), EC 1.1.1.100
   3-Oxooctanoyl-[acyl-carrier protein] + H+ + NADPH <-> (R)-3-Hydroxyoctanoyl-[acyl-carrier protein] + NADP+  (cytosol)
   Genes: APP2_RS00450

85. 3-hydroxyacyl-[acyl-carrier-protein] dehydratase (n-C8:0) (3HAD80), EC 4.2.1.59
   (R)-3-Hydroxyoctanoyl-[acyl-carrier protein] -> H2O + trans-Oct-2-enoyl-[acyl-carrier protein]  (cytosol)

86. enoyl-[acyl-carrier-protein] reductase (NADH) (n-C8:0) (EAR80x), EC 1.3.1.9
   H+ + NADH + trans-Oct-2-enoyl-[acyl-carrier protein] -> NAD+ + Octanoyl-ACP (n-C8:0ACP)  (cytosol)
   Genes: APP2_RS03370

87. 6-methyl-heptanoyl-ACPmalonyl-[acyl-carrier-protein] C-acyltransferase (decarboxylating) (3OAS6M7), EC 2.3.1.41
   6-methyl-heptanoyl-ACP + H+ + Malonyl-[acyl-carrier protein] -> 8-methyl-3-oxo-nonanoyl-ACP + acyl carrier protein + CO2  (cytosol)
   Genes: unknown gene and APP2_RS03955

88. 8-methyl-3-oxo-nonanoyl-ACPNADP+ oxidoreductase (3OAR8M9), EC 1.1.1.100
   8-methyl-3-oxo-nonanoyl-ACP + H+ + NADPH <-> 8-methyl-3-hydroxy-nonanoyl-ACP + NADP+  (cytosol)
   Genes: APP2_RS00450

89. 8-methyl-nonanoyl-ACPmalonyl-[acyl-carrier-protein] C-acyltransferase (decarboxylating) (3OAS8M9), EC 2.3.1.41
   8-methyl-nonanoyl-ACP + H+ + Malonyl-[acyl-carrier protein] -> 10-methyl-3-oxo-undecanoyl-ACP + acyl carrier protein + CO2  (cytosol)
   Genes: unknown gene and APP2_RS03955

90. 10-methyl-3-oxo-undecanoyl-ACPNADP+ oxidoreductase (3OAR10M11), EC 1.1.1.100
   10-methyl-3-oxo-undecanoyl-ACP + H+ + NADPH <-> 10-methyl-3-hydroxy-undecanoyl-ACP + NADP+  (cytosol)
   Genes: APP2_RS00450

91. beta-ketoacyl-ACP synthase (KAS14), EC 2.3.1.41
   Acetyl-ACP + H+ + Malonyl-[acyl-carrier protein] -> acyl carrier protein + Acetoacetyl-ACP + CO2  (cytosol)
   Genes: (unknown gene and APP2_RS03955) or APP2_RS10520

92. 3-oxoacyl-[acyl-carrier-protein] reductase (n-C4:0) (3OAR40), EC 1.1.1.100
   Acetoacetyl-ACP + H+ + NADPH <-> (3R)-3-Hydroxyacyl-[acyl-carrier protein] + NADP+  (cytosol)
   Genes: APP2_RS00450

93. 3-hydroxyacyl-[acyl-carrier-protein] dehydratase (n-C4:0) (3HAD40), EC 4.2.1.59
   (3R)-3-Hydroxyacyl-[acyl-carrier protein] -> But-2-enoyl-[acyl-carrier protein] + H2O  (cytosol)

94. enoyl-[acyl-carrier-protein] reductase (NADH) (n-C4:0) (EAR40x), EC 1.3.1.9
   But-2-enoyl-[acyl-carrier protein] + H+ + NADH -> Butyryl-ACP (n-C4:0ACP) + NAD+  (cytosol)
   Genes: APP2_RS03370

95. 12-methyl-trans-tridec-2-enoyl-ACPNAD+ oxidoreductase (A-specific) (EAR12M13x), EC 1.3.1.9
   12-methyl-trans-tridec-2-enoyl-ACP + H+ + NADH -> 12-methyl-tridecanoyl-ACP + NAD+  (cytosol)
   Genes: APP2_RS03370

96. 14-methyl-trans-pentadec-2-enoyl-ACPNAD+ oxidoreductase (A-specific) (EAR14M15x), EC 1.3.1.9
   14-methyl-trans-pentadec-2-enoyl-ACP + H+ + NADH -> 14-methyl-pentadecanoyl-ACP + NAD+  (cytosol)
   Genes: APP2_RS03370

97. 4-methyl-trans-pent-2-enoyl-ACPNAD+ oxidoreductase (A-specific) (EAR4M5x), EC 1.3.1.9
   4-methyl-trans-pent-2-enoyl-ACP + H+ + NADH -> 4-methyl-pentanoyl-ACP + NAD+  (cytosol)
   Genes: APP2_RS03370

98. 6-methyl-trans-hept-2-enoyl-ACPNAD+ oxidoreductase (A-specific) (EAR6M7x), EC 1.3.1.9
   6-methyl-trans-hept-2-enoyl-ACP + H+ + NADH -> 6-methyl-heptanoyl-ACP + NAD+  (cytosol)
   Genes: APP2_RS03370

99. 8-methyl-trans-non-2-enoyl-ACPNAD+ oxidoreductase (A-specific) (EAR8M9x), EC 1.3.1.9
   8-methyl-trans-non-2-enoyl-ACP + H+ + NADH -> 8-methyl-nonanoyl-ACP + NAD+  (cytosol)
   Genes: APP2_RS03370

100. 3-hydroxyacyl-CoA dehydratase (3-hydroxyisobutyryl-CoA) (ECOAH12), EC 4.2.1.17
   2-Methylprop-2-enoyl-CoA + H2O -> (S)-3-Hydroxyisobutyryl-CoA  (cytosol)
   Genes: APP2_RS06270

101. 2-Methylprop-2-enoyl-CoA (2-Methylbut-2-enoyl-CoA) (ECOAH9), EC 4.2.1.17
   2-methylcrotonoyl-CoA(4-) + H2O <-> (2S,3S)-3-hydroxy-2-methylbutanoyl-CoA(4-)  (cytosol)
   Genes: APP2_RS06270

102. 3-hydroxyacyl-CoA dehydrogenase (2-Methylacetoacetyl-CoA) (HACD9), EC 1.1.1.35
   (2S,3S)-3-hydroxy-2-methylbutanoyl-CoA(4-) + NAD+ <-> 2-methylacetoacetyl-CoA(4-) + H+ + NADH  (cytosol)
   Genes: (APP2_RS06270 and unknown gene) or APP2_RS06270

103. Fatty-Acid- Coenzyme A Ligase (Tetradecanoate) (FACOAL140i), EC 6.2.1.3
   ATP + CoA + tetradecanoate (n-C14:0) -> AMP + Diphosphate + Tetradecanoyl-CoA (n-C14:0CoA)  (cytosol)
   Genes: APP2_RS04955 or APP2_RS10990 or WP_005602050.1 or WP_005600502.1

104. C160 Fatty Acid Activation (FACOAL160i), EC 6.2.1.3
   ATP + CoA + Hexadecanoate (n-C16:0) -> AMP + Palmitoyl-CoA (n-C16:0CoA) + Diphosphate  (cytosol)
   Genes: APP2_RS04955 or APP2_RS10990 or WP_005602050.1 or WP_005600502.1

105. Fatty-Acid- Coenzyme A Ligase (Hexadecenoate) (FACOAL161)
   ATP + CoA + Hexadecenoate (n-C16:1) <-> AMP + Hexadecenoyl-CoA (n-C16:1CoA) + Diphosphate  (cytosol)
   Genes: WP_005602050.1 or WP_005600502.1 or APP2_RS10990 or APP2_RS04955

106. C180 Fatty Acid Activation (FACOAL180i), EC 6.2.1.3
   ATP + CoA + octadecanoate (n-C18:0) -> AMP + Diphosphate + Stearoyl-CoA (n-C18:0CoA)  (cytosol)
   Genes: APP2_RS04955 or APP2_RS10990 or WP_005602050.1 or WP_005600502.1

107. C181 Fatty Acid Activation (FACOAL181i), EC 6.2.1.3
   ATP + CoA + octadecenoate (n-C18:1) -> AMP + Octadecenoyl-CoA (n-C18:1CoA) + Diphosphate  (cytosol)
   Genes: WP_005600502.1 or WP_005602050.1 or APP2_RS10990 or APP2_RS04955

108. fatty-acid--CoA ligase (ANTEISO15) (FACOALAI15), EC 6.2.1.3
   ATP + CoA + Fatty acid (Anteiso-C15:0) <-> fa4coa,Anteiso-C15:0 CoA Anteisopentadecanoyl-CoA + AMP + Diphosphate  (cytosol)
   Genes: APP2_RS04955 or APP2_RS10990 or WP_005600502.1 or WP_005602050.1

109. fatty-acid--CoA ligase (ANTEISO17) (FACOALAI17), EC 6.2.1.3
   ATP + CoA + Fatty acid (Anteiso-C17:0) <-> fa12coa,Anteiso-C17:0 CoA Anteisoheptadecanoyl-CoA + AMP + Diphosphate  (cytosol)
   Genes: APP2_RS04955 or APP2_RS10990 or WP_005600502.1 or WP_005602050.1

110. fatty-acid--CoA ligase (ISO14) (FACOALI14), EC 6.2.1.3
   ATP + CoA + Fatty acid (Iso-C14:0) <-> AMP + fa1coa,Iso-C14:0 CoA Isotetradecanoyl-CoA + Diphosphate  (cytosol)
   Genes: APP2_RS10990 or WP_005602050.1 or WP_005600502.1 or APP2_RS04955

111. fatty-acid--CoA ligase (ISO15) (FACOALI15), EC 6.2.1.3
   ATP + CoA + Fatty acid (Iso-C15:0) <-> AMP + fa3coa,Iso-C15:0 CoA Isopentadecanoyl-CoA + Diphosphate  (cytosol)
   Genes: APP2_RS04955 or WP_005602050.1 or WP_005600502.1 or APP2_RS10990

112. fatty-acid--CoA ligase (ISO16) (FACOALI16), EC 6.2.1.3
   ATP + CoA + Fatty acid (iso-C16:0) <-> AMP + fa6coa,Iso-C16:0 CoA Isohexadecanoyl-CoA + Diphosphate  (cytosol)
   Genes: APP2_RS04955 or APP2_RS10990 or WP_005602050.1 or WP_005600502.1

113. fatty-acid--CoA ligase (ISO17) (FACOALI17), EC 6.2.1.3
   ATP + CoA + Fatty acid (Iso-C17:0) <-> AMP + fa11coa, Iso-C17:0 CoA Isoheptadecanoyl-CoA + Diphosphate  (cytosol)
   Genes: APP2_RS10990 or WP_005600502.1 or WP_005602050.1 or APP2_RS04955

114. 3-hydroxyacyl-CoA dehydrogenase (acetoacetyl-CoA) (HACD1), EC 1.1.1.35
   Acetoacetyl-CoA + H+ + NADH <-> (S)-3-hydroxybutanoyl-CoA(4-) + NAD+  (cytosol)
   Genes: (unknown gene and APP2_RS06270) or APP2_RS06270

115. 3-hydroxyacyl-CoA dehydratase (3-hydroxybutanoyl-CoA) (ECOAH1), EC 4.2.1.17
   (S)-3-hydroxybutanoyl-CoA(4-) <-> crotonoyl-CoA(4-) + H2O  (cytosol)
   Genes: APP2_RS06270

116. 3-hydroxyacyl-CoA dehydrogenase (3-oxohexanoyl-CoA) (HACD2), EC 1.1.1.35
   3-Oxohexanoyl-CoA + H+ + NADH <-> (S)-3-Hydroxyhexanoyl-CoA + NAD+  (cytosol)
   Genes: (unknown gene and APP2_RS06270) or APP2_RS06270

117. 3-hydroxyacyl-CoA dehydrogenase (3-oxooctanoyl-CoA) (HACD3), EC 1.1.1.35
   3-Oxooctanoyl-CoA + H+ + NADH <-> (S)-3-Hydroxyoctanoyl-CoA + NAD+  (cytosol)
   Genes: (unknown gene and APP2_RS06270) or APP2_RS06270

118. 3-hydroxyacyl-CoA dehydratase (3-hydroxyoctanoyl-CoA) (ECOAH3), EC 4.2.1.17
   (S)-3-Hydroxyoctanoyl-CoA <-> H2O + trans-Oct-2-enoyl-CoA  (cytosol)
   Genes: APP2_RS06270

119. 3-hydroxyacyl-CoA dehydrogenase (3-oxodecanoyl-CoA) (HACD4), EC 1.1.1.35
   3-Oxodecanoyl-CoA + H+ + NADH <-> (S)-3-Hydroxydecanoyl-CoA + NAD+  (cytosol)
   Genes: (unknown gene and APP2_RS06270) or APP2_RS06270

120. 3-hydroxyacyl-CoA dehydratase (3-hydroxydecanoyl-CoA) (ECOAH4), EC 4.2.1.17
   (S)-3-Hydroxydecanoyl-CoA <-> trans-Dec-2-enoyl-CoA + H2O  (cytosol)
   Genes: APP2_RS06270

121. 3-hydroxyacyl-CoA dehydrogenase (3-oxododecanoyl-CoA) (HACD5), EC 1.1.1.35
   3-Oxododecanoyl-CoA + H+ + NADH <-> (S)-3-Hydroxydodecanoyl-CoA + NAD+  (cytosol)
   Genes: (unknown gene and APP2_RS06270) or APP2_RS06270

122. 3-hydroxyacyl-CoA dehydratase (3-hydroxydodecanoyl-CoA) (ECOAH5), EC 4.2.1.17
   (S)-3-Hydroxydodecanoyl-CoA <-> trans-Dodec-2-enoyl-CoA + H2O  (cytosol)
   Genes: APP2_RS06270

123. 3-hydroxyacyl-CoA dehydrogenase (3-oxotetradecanoyl-CoA) (HACD6), EC 1.1.1.35
   3-Oxotetradecanoyl-CoA + H+ + NADH <-> (S)-3-Hydroxytetradecanoyl-CoA + NAD+  (cytosol)
   Genes: (APP2_RS06270 and unknown gene) or APP2_RS06270

124. 3-hydroxyacyl-CoA dehydratase (3-hydroxytetradecanoyl-CoA) (ECOAH6), EC 4.2.1.17
   (S)-3-Hydroxytetradecanoyl-CoA <-> H2O + trans-Tetradec-2-enoyl-CoA  (cytosol)
   Genes: APP2_RS06270

125. 3-hydroxyacyl-CoA dehydrogenase (3-oxohexadecanoyl-CoA) (HACD7), EC 1.1.1.35
   3-oxopalmitoyl-CoA(4-) + H+ + NADH <-> (S)-3-Hydroxyhexadecanoyl-CoA + NAD+  (cytosol)
   Genes: (unknown gene and APP2_RS06270) or APP2_RS06270

126. 3-hydroxyacyl-CoA dehydratase (3-hydroxyhexadecanoyl-CoA) (ECOAH7), EC 4.2.1.17
   (S)-3-Hydroxyhexadecanoyl-CoA <-> H2O + trans-Hexadec-2-enoyl-CoA  (cytosol)
   Genes: APP2_RS06270

127. 3-hydroxyadipyl-CoA dehydrogenase (NADH) (HADPCOADH3), EC 1.1.1.35
   (3S)-3-Hydroxyadipyl-CoA + NAD+ -> H+ + NADH + 3-Oxoadipyl-CoA  (cytosol)
   Genes: (unknown gene and APP2_RS06270) or APP2_RS06270

128. Palmitoyl Coenzyme A Hydrolase (RE0578C)
   docosanoylcoa + H2O <-> CoA + Behenic acid + H+  (cytosol)
   Genes: WP_005601712.1 or APP2_RS03005

129. Palmitoyl Coenzyme A Hydrolase (RE0579C), EC 3.1.2.2
   H2O + tetracosanoyl-CoA (n-C24:0CoA) <-> CoA + H+ + lignocerate  (cytosol)
   Genes: APP2_RS03005 or WP_005601712.1

130. RE3237 (RE3237C)
   H2O + nervonyl coenzyme A <-> CoA + H+ + nervonate  (cytosol)
   Genes: WP_005601712.1 or APP2_RS03005

131. RE3238 (RE3238C)
   11-cis-eicosenoyl-CoA + H2O <-> Eicosenoic acid + CoA + H+  (cytosol)
   Genes: APP2_RS03005 or WP_005601712.1

132. RE3239 (RE3239C)
   cis-13-docosenoyl-CoA + H2O <-> CoA + docosenoic acid (C22:1) + H+  (cytosol)
   Genes: WP_005601712.1 or APP2_RS03005

Genes: APP2_RS00450, APP2_RS03955, APP2_RS10520, APP2_RS03370, APP2_RS06270, APP2_RS04955, APP2_RS10990, WP_005602050.1, WP_005600502.1, WP_005601712.1, APP2_RS03005